One subsystem of NT5001 (franciscozorrilla/melanie_screen_GEMs), a genome-scale metabolic model of an organism or community that the file does not name: 35 reactions and 14 genes.
The model file names no subsystems; reactions are grouped by the subsystem or pathway that their identifiers have in BiGG, VMH, KEGG or MetaCyc, so a group may be only a fragment of its pathway.

- 1,4-alpha-D-glucan [extracellular space] → 1,4-alpha-D-glucan [periplasm]. 1,4-alpha-D-glucan transport via diffusion (extracellular to periplasm) irreversible (EC 2.4.1.161), no gene assigned.
- 3,4-Dihydroxybenzoate [extracellular space] ⇌ 3,4-Dihydroxybenzoate [periplasm]. 3,4DHBZt2, no gene assigned.
- 3-Methylbutanoic acid [extracellular space] ⇌ 3-Methylbutanoic acid [periplasm]. 3-methylbutanoic acid transport via diffusion (extracellular to periplasm), encoded by NZ_AP025240_1_3421.
- 3-Oxoadipate [extracellular space] ⇌ 3-Oxoadipate [periplasm]. 3OXOADPt LPAREN ex RPAREN, no gene assigned.
- 4-Hydroxybenzaldehyde [extracellular space] ⇌ 4-Hydroxybenzaldehyde [periplasm]. 4-hydroxybenzaldehyde transport via diffusion (extracellular to periplasm), encoded by NZ_AP025240_1_3421.
- 4-Hydroxybenzoate [extracellular space] ⇌ 4-Hydroxybenzoate [periplasm]. 4-Hydroxybenzoate transport (extracellular), encoded by NZ_AP025240_1_3421.
- Arsenate [extracellular space] ⇌ Arsenate [periplasm]. Arsenate transporter (extracellular to periplasm), encoded by NZ_AP025240_1_3421.
- Butanol [extracellular space] ⇌ Butanol [periplasm]. Butanol transport via diffusion (extracellular to periplasm), encoded by NZ_AP025240_1_3421.
- Chloramphenicol [periplasm] + H+ [periplasm] → H+ [cytosol] + Chloramphenicol [extracellular space]. Chloramphenicol transport via TolC system, encoded by (NZ_AP025240_1_2802 and NZ_AP025240_1_3712) or (NZ_AP025240_1_3712 and NZ_AP025240_1_3713) or (NZ_AP025240_1_2802 and NZ_AP025240_1_318 and NZ_AP025240_1_3712) or (NZ_AP025240_1_2802 and NZ_AP025240_1_3499 and NZ_AP025240_1_3713) or (NZ_AP025240_1_2802 and NZ_AP025240_1_3712 and NZ_AP025240_1_3713).
- Chromate [extracellular space] ⇌ Chromate [periplasm]. Cromate transport via diffusion (extracellular to periplasm), encoded by NZ_AP025240_1_3421.
- Deoxyadenosine [extracellular space] ⇌ Deoxyadenosine [periplasm]. Deoxyadenosine transport via diffusion (extracellular to periplasm), no gene assigned.
- Deoxycytidine [extracellular space] ⇌ Deoxycytidine [periplasm]. Deoxycytidine transport via diffusion (extracellular to periplasm), no gene assigned.
- Doxorubicin [periplasm] + H+ [periplasm] → H+ [cytosol] + Doxorubicin [extracellular space]. Doxorubicin transport via TolC system, encoded by (NZ_AP025240_1_2802 and NZ_AP025240_1_3712) or (NZ_AP025240_1_3712 and NZ_AP025240_1_3713) or (NZ_AP025240_1_2802 and NZ_AP025240_1_318 and NZ_AP025240_1_3712) or (NZ_AP025240_1_2802 and NZ_AP025240_1_3499 and NZ_AP025240_1_3713) or (NZ_AP025240_1_2802 and NZ_AP025240_1_3712 and NZ_AP025240_1_3713).
- Deoxyuridine [extracellular space] ⇌ Deoxyuridine [periplasm]. Deoxyuridine transport via diffusion (extracellular to periplasm), no gene assigned.
- Fe(III)dicitrate [extracellular space] + H+ [periplasm] → H+ [cytosol] + Fe(III)dicitrate [periplasm]. Ferric-dicitrate transport via ton system (extracellular), encoded by NZ_AP025240_1_1642 or (NZ_AP025240_1_1642 and NZ_AP025240_1_958).
- Fe-enterobactin [extracellular space] + H+ [periplasm] → H+ [cytosol] + Fe-enterobactin [periplasm]. Fe-enterobactin transport via ton system (extracellular), encoded by NZ_AP025240_1_1642 or (NZ_AP025240_1_1493 and NZ_AP025240_1_1642) or (NZ_AP025240_1_1642 and NZ_AP025240_1_2683).
- Fusidic acid [periplasm] + H+ [periplasm] → H+ [cytosol] + Fusidic acid [extracellular space]. Fusidic acid transport via TolC system, encoded by (NZ_AP025240_1_2802 and NZ_AP025240_1_3712) or (NZ_AP025240_1_3712 and NZ_AP025240_1_3713) or (NZ_AP025240_1_2802 and NZ_AP025240_1_318 and NZ_AP025240_1_3712) or (NZ_AP025240_1_2802 and NZ_AP025240_1_3499 and NZ_AP025240_1_3713) or (NZ_AP025240_1_2802 and NZ_AP025240_1_3712 and NZ_AP025240_1_3713).
- Guanine [extracellular space] ⇌ Guanine [periplasm]. Guanine transport via diffusion (extracellular to periplasm), encoded by NZ_AP025240_1_3421.
- 4-Hydroxyphenylacetate [extracellular space] ⇌ 4-Hydroxyphenylacetate [periplasm]. 4-hydroxyphenylacetate transport via diffusion (extracellular to periplasm), encoded by NZ_AP025240_1_2281.
- Isobutyrate [extracellular space] ⇌ Isobutyrate [periplasm]. Isobutyrate transport via diffusion (extracellular to periplasm), encoded by NZ_AP025240_1_3421.
- Maltose [extracellular space] → Maltose [periplasm]. MaltoseMaltotriose transport via diffusion (extracellular to periplasm) irreversible, no gene assigned.
- Maltotetraose [extracellular space] → Maltotetraose [periplasm]. MaltotetraoseMaltotriose transport via diffusion (extracellular to periplasm) irreversible, no gene assigned.
- H+ [periplasm] + Minocycline [periplasm] → H+ [cytosol] + Minocycline [extracellular space]. Minocycline transport via TolC system, encoded by (NZ_AP025240_1_2802 and NZ_AP025240_1_3712) or (NZ_AP025240_1_3712 and NZ_AP025240_1_3713) or (NZ_AP025240_1_2802 and NZ_AP025240_1_318 and NZ_AP025240_1_3712) or (NZ_AP025240_1_2802 and NZ_AP025240_1_3499 and NZ_AP025240_1_3713) or (NZ_AP025240_1_2802 and NZ_AP025240_1_3712 and NZ_AP025240_1_3713).
- Nitrogen [extracellular space] ⇌ Nitrogen [periplasm]. Nitrogen exchange, diffusion (extra-organism to periplasm), encoded by NZ_AP025240_1_3421.
- Oxalate [extracellular space] ⇌ Oxalate [periplasm]. Oxalate:Formate antiporter (extracellular to periplasm), encoded by NZ_AP025240_1_3421.
- Protoheme [periplasm] → Protoheme [extracellular space]. Protoheme transport irreversible out via diffusion (periplasm to extracellular), no gene assigned.
- 1-Propanol [extracellular space] ⇌ 1-Propanol [periplasm]. Propanol transport via diffusion (extracellular to periplasm), encoded by NZ_AP025240_1_3421.
- H+ [periplasm] + Salmochelin-S4-Fe-III [extracellular space] → H+ [cytosol] + Salmochelin-S4-Fe-III [periplasm]. Salmochelin S4 Fe III transport via ton system extracellular, encoded by NZ_AP025240_1_2683 or (NZ_AP025240_1_1642 and NZ_AP025240_1_2097) or (NZ_AP025240_1_1642 and NZ_AP025240_1_2121) or (NZ_AP025240_1_1642 and NZ_AP025240_1_2683) or (NZ_AP025240_1_1642 and NZ_AP025240_1_3227).
- Toluene [extracellular space] ⇌ Toluene [periplasm]. Toluene  outer membrane porin transport, encoded by NZ_AP025240_1_3421.
- Tetradecanoate (n-C14:0) [extracellular space] → Tetradecanoate (n-C14:0) [periplasm]. Tetradecanoate transport via facilitated irreversible diffusion (extracellular to periplasm), no gene assigned.
- H+ [periplasm] + Tetracycline [periplasm] → H+ [cytosol] + Tetracycline [extracellular space]. Tetracycline transport via TolC system, encoded by (NZ_AP025240_1_2802 and NZ_AP025240_1_3712) or (NZ_AP025240_1_3712 and NZ_AP025240_1_3713) or (NZ_AP025240_1_2802 and NZ_AP025240_1_318 and NZ_AP025240_1_3712) or (NZ_AP025240_1_2802 and NZ_AP025240_1_3499 and NZ_AP025240_1_3713) or (NZ_AP025240_1_2802 and NZ_AP025240_1_3712 and NZ_AP025240_1_3713).
- Novobiocin [extracellular space] ⇌ Novobiocin [periplasm]. Novobiocin transport via diffusion (extracellular to periplasm), spontaneous (no gene).
- H+ [periplasm] + Novobiocin [periplasm] → H+ [cytosol] + Novobiocin [extracellular space]. Novobiocin transport via TolC system, encoded by (NZ_AP025240_1_2802 and NZ_AP025240_1_3712) or (NZ_AP025240_1_3712 and NZ_AP025240_1_3713) or (NZ_AP025240_1_2802 and NZ_AP025240_1_318 and NZ_AP025240_1_3712) or (NZ_AP025240_1_2802 and NZ_AP025240_1_3499 and NZ_AP025240_1_3713) or (NZ_AP025240_1_2802 and NZ_AP025240_1_3712 and NZ_AP025240_1_3713).
- Rifampin [extracellular space] ⇌ Rifampin [periplasm]. Rifampin transport via diffusion (extracellular to periplasm), spontaneous (no gene).
- H+ [periplasm] + Rifampin [periplasm] → H+ [cytosol] + Rifampin [extracellular space]. Rifampin transport via TolC system, encoded by (NZ_AP025240_1_2802 and NZ_AP025240_1_3712) or (NZ_AP025240_1_3712 and NZ_AP025240_1_3713) or (NZ_AP025240_1_2802 and NZ_AP025240_1_318 and NZ_AP025240_1_3712) or (NZ_AP025240_1_2802 and NZ_AP025240_1_3499 and NZ_AP025240_1_3713) or (NZ_AP025240_1_2802 and NZ_AP025240_1_3712 and NZ_AP025240_1_3713).

Subsystem: Transport, Outer Membrane